Aminobenzoate degradation in Bacillus atrophaeus UCMB 5137
Subsystem of AGORA2 Bacillus atrophaeus UCMB 5137, a genome-scale metabolic model of Bacillus atrophaeus UCMB 5137, version 2.01. It holds 3 reactions and 8 genes.

1. 4 hydroxybenzoate carboxy lyase phenol forming (4HBZCL)
   4-hydroxybenzoate + proton <-> Carbon dioxide + Phenol  (cytosol)
   Genes: WP_010787504.1 or D068_RS10870
   MetaNetX MNXR7063

2. 4-Nitrophenyl phosphate phosphohydrolase (4NTPPH2), EC 3.1.3.1, 3.1.3.2, 3.1.3.41
   4-nitrophenyl phosphate(2-) + Water -> proton + hydrogenphosphate + 4-Hydroxynitrobenzene, p-Nitrophenol  (cytosol)
   Genes: D068_RS02890 or WP_034718108.1 or WP_010788073.1 or D068_RS00440
   MetaNetX MNXR6332

3. Acylamide aminohydrolase (BZAMAH), EC 3.5.1.4
   Benzamide + Water -> benzoate + Ammonium  (cytosol)
   Genes: D068_RS05010 or WP_010788424.1
   MetaNetX MNXR93869

Genes: WP_010787504.1, D068_RS10870, D068_RS02890, WP_034718108.1, WP_010788073.1, D068_RS00440, D068_RS05010, WP_010788424.1